ATP-driven transport in an organism or community that the file does not name
Subsystem of SRR9274611.asm1 (Gibbons-Lab/2021_microbiome_course_data), a genome-scale metabolic model of an organism or community that the file does not name. It holds 10 reactions and 7 genes.
The model file names no subsystems; reactions are grouped by the subsystem or pathway that their identifiers have in BiGG, VMH, KEGG or MetaCyc, so a group may be only a fragment of its pathway.

1. L-arginine transport via ABC system (ARGabc), EC 3.6.3.21
   L-Arginine [extracellular space] + ATP [cytosol] + H2O [cytosol] -> ADP [cytosol] + L-Arginine [cytosol] + H+ [cytosol] + Phosphate [cytosol]
   Genes: k141_114_79 or k141_18_62 or k141_202_20 or k141_65_38

2. L-asparagine transport via ABC system (ASNabc)
   L-Asparagine [extracellular space] + ATP [cytosol] + H2O [cytosol] -> ADP [cytosol] + L-Asparagine [cytosol] + H+ [cytosol] + Phosphate [cytosol]
   Genes: k141_114_79 or k141_18_62 or k141_65_38

3. Glycine transport via ABC system (GLYabc)
   ATP [cytosol] + Glycine [extracellular space] + H2O [cytosol] -> ADP [cytosol] + Glycine [cytosol] + H+ [cytosol] + Phosphate [cytosol]
   Genes: k141_114_79 or k141_18_62 or k141_65_38

4. L-lysine transport via ABC system (LYSabc), EC 3.6.3.21
   ATP [cytosol] + H2O [cytosol] + L-Lysine [extracellular space] -> ADP [cytosol] + H+ [cytosol] + L-Lysine [cytosol] + Phosphate [cytosol]
   Genes: k141_114_79 or k141_18_62 or k141_65_38

5. NAabc
   ATP [cytosol] + H2O [cytosol] + Sodium [extracellular space] -> ADP [cytosol] + H+ [cytosol] + Sodium [cytosol] + Phosphate [cytosol]
   Genes: k141_175_146 or k141_65_88

6. PHEabc
   ATP [cytosol] + H2O [cytosol] + L-Phenylalanine [extracellular space] -> ADP [cytosol] + H+ [cytosol] + L-Phenylalanine [cytosol] + Phosphate [cytosol]
   Genes: k141_114_79 or k141_18_62 or k141_65_38

7. L-serine transport via ABC system (SERabc)
   ATP [cytosol] + H2O [cytosol] + L-Serine [extracellular space] -> ADP [cytosol] + H+ [cytosol] + Phosphate [cytosol] + L-Serine [cytosol]
   Genes: k141_114_79 or k141_18_62 or k141_65_38

8. L-threonine transport via ABC system (THRabc)
   ATP [cytosol] + H2O [cytosol] + L-Threonine [extracellular space] -> ADP [cytosol] + H+ [cytosol] + Phosphate [cytosol] + L-Threonine [cytosol]
   Genes: k141_114_79 or k141_182_56 or k141_18_62 or k141_65_38

9. TRPabc
   ATP [cytosol] + H2O [cytosol] + L-Tryptophan [extracellular space] -> ADP [cytosol] + H+ [cytosol] + Phosphate [cytosol] + L-Tryptophan [cytosol]
   Genes: k141_114_79 or k141_18_62 or k141_65_38

10. TYRabc
   ATP [cytosol] + H2O [cytosol] + L-Tyrosine [extracellular space] -> ADP [cytosol] + H+ [cytosol] + Phosphate [cytosol] + L-Tyrosine [cytosol]
   Genes: k141_114_79 or k141_18_62 or k141_65_38

Genes: k141_114_79, k141_18_62, k141_202_20, k141_65_38, k141_175_146, k141_65_88, k141_182_56